One subsystem of AGORA2 Salmonella enterica subsp enterica serovar Agona str 46 E 09, a genome-scale metabolic model of Salmonella enterica subsp enterica serovar Agona str 46 E 09, version 2.01: 33 reactions and 64 genes.

reaction | equation | compartment | EC | gene rule | PMID
S-(2-Hydroxyacyl)glutathione hydrolase | H2O + S-(2-Hydroxyacyl)glutathione ⇌ 2-Hydroxy carboxylate + Reduced glutathione | cytosol | - | WP_000286123.1 | -
Lactoylglutathione Lyase | Reduced glutathione + methylglyoxal → (R)-S-lactoylglutathionate(1-) | cytosol | 4.4.1.5 | SA46_RS08435 or WP_001237787.1 | -
Hydroxyacylglutathione Hydrolase | H2O + (R)-S-lactoylglutathionate(1-) → Reduced glutathione + H+ + D-lactate | cytosol | 3.1.2.6 | (WP_001052773.1 or SA46_RS27800) or WP_000286123.1 | -
D-Lactate dehydrogenase irreversible | 2 Ferricytochrome c + D-lactate → 2 Ferrocytochrome C + 2 H+ + Pyruvate | cytosol | 1.1.2.4, 1.1.2.5 | SA46_RS25625 or SA46_RS13335 or WP_000095234.1 | -
2-aceto-2-hydroxybutanoate synthase | 2-Oxobutanoate + H+ + Pyruvate → (S)-2-Aceto-2-hydroxybutanoate + CO2 | cytosol | 2.2.1.6 | WP_000168438.1 | -
acetylenedicarboxylate carboxy-lyase (pyruvate-forming) | Acetylenedicarboxylate + H2O + H+ ⇌ CO2 + Pyruvate | cytosol | - | WP_001173237.1 | -
D-Lactate Dehydrogenase | D-lactate + NAD+ ⇌ H+ + NADH + Pyruvate | cytosol | 1.1.1.28 | (SA46_RS25625 or SA46_RS13335 or WP_000095234.1) or (SA46_RS25625 or WP_000095234.1 or SA46_RS13335) | -
pyruvate formate lyase | CoA + Pyruvate → Acetyl-CoA + Formate | cytosol | 2.3.1.54 | (SA46_RS14880 or SA46_RS24545 or SA46_RS21095) or (SA46_RS21090 or SA46_RS14870) | -
acetaldehyde dehydrogenase (acetylating) | Acetaldehyde + CoA + NAD+ ⇌ Acetyl-CoA + H+ + NADH | cytosol | 1.2.1.10 | SA46_RS12830 or SA46_RS24810 | -
Acetyl-CoA:carbon-dioxide ligase (ADP-forming) | Acetyl-CoA + Carboxybiotin-carboxyl-carrier protein → Holocarboxylase (biotin covalent bound to Lys residue of apoC) + Malonyl-CoA | cytosol | 6.4.1.2 | SA46_RS25945 and SA46_RS26520 | -
Pyruvate-flavodoxin oxidoreductase (EC 1.2.7.-) | Acetyl-CoA + CO2 + Reduced ferredoxin ⇌ CoA + Oxidized ferredoxin + H+ + Pyruvate | cytosol | 1.2.7.1 | SA46_RS13320 | -
pyruvate oxidase | H2O + Pyruvate + Ubiquinone-8 → Acetate + CO2 + Ubiquinol-8 | cytosol | 1.2.2.2 | SA46_RS20865 | -
acetate kinase | Acetate + ATP ⇌ Acetyl phosphate + ADP | cytosol | 2.7.2.1 | (SA46_RS24550 or SA46_RS16915 or WP_000095689.1) or (WP_001001854.1 or SA46_RS24550 or WP_000120647.1) | -
acylphosphatase (2) | Acetyl phosphate + H2O → Acetate + H+ + phosphate | cytosol | 3.6.1.7 | SA46_RS15170 | -
Pyrophosphate:acetate phosphotransferase | Acetate + Diphosphate → Acetyl phosphate + phosphate | cytosol | - | WP_000855343.1 or SA46_RS18630 or SA46_RS12560 or WP_000428749.1 | -
phosphotransacetylase | Acetyl-CoA + phosphate ⇌ Acetyl phosphate + CoA | cytosol | 2.3.1.8 | WP_000086692.1 or SA46_RS16920 | -
pyruvate decarboxylase | H+ + Pyruvate → Acetaldehyde + CO2 | cytosol | 4.1.1.1 | SA46_RS26130 or SA46_RS26130 | -
pyruvate oxidase | H+ + O2 + phosphate + Pyruvate → Acetyl phosphate + CO2 + Hydrogen peroxide | cytosol | 1.2.3.3 | WP_000815324.1 | -
D-lactate dehydrogenase | D-lactate + Ubiquinone-8 → Pyruvate + Ubiquinol-8 | cytosol | 1.1.2.4 | WP_000095234.1 or SA46_RS13335 or SA46_RS25625 | -
aldehyde dehydrogenase (aminoacetaldehyde, nad[c]) | Aminoacetaldehyde + H2O + NAD+ ⇌ Glycine + 2 H+ + NADH | cytosol | 1.2.1.3 | WP_000183988.1 or WP_000985847.1 or WP_001075642.1 or WP_000153505.1 or SA46_RS07730 or WP_001097674.1 | -
(R)-Acetoin racemase | (R)-Acetoin ⇌ (S)-Acetoin | cytosol | - | WP_000816286.1 or SA46_RS28090 or SA46_RS19525 | -
2-Oxogluterate synthase | CO2 + NADH + Succinyl-CoA → 2-Oxoglutarate + CoA + NAD+ | cytosol | 1.2.4.2, 1.8.1.4, 2.3.1.61 | SA46_RS14410 or SA46_RS14405 or WP_024141439.1 | -
alcohol dehydrogenase (glycerol) | D-Glyceraldehyde + H+ + NADH ⇌ Glycerol + NAD+ | cytosol | 1.1.1.1 | WP_000864936.1 or WP_000152567.1 or SA46_RS18725 or SA46_RS13750 or SA46_RS12830 | -
2-Hydroxyethylenedicarboxylate hydro-lyase | enol-Oxaloacetate ⇌ Acetylenedicarboxylate + H2O | cytosol | - | WP_001173237.1 | -
Lactaldehyde Dehydrogenase | H2O + (S)-lactaldehyde + NAD+ → 2 H+ + L-lactate + NADH | cytosol | 1.2.1.22 | SA46_RS12310 or SA46_RS19345 | -
S lactate acetaldehyde lyase formate forming | L-lactate → Acetaldehyde + Formate | cytosol | - | SA46_RS11235 | -
L-Lactate dehydrogenase, irreversible | 2 Ferricytochrome c + L-lactate → 2 Ferrocytochrome C + 2 H+ + Pyruvate | cytosol | - | SA46_RS27375 | -
L-Lactate dehydrogenase (ubiquinone) | L-lactate + Ubiquinone-8 → Pyruvate + Ubiquinol-8 | cytosol | 1.1.2.3 | SA46_RS27375 | -
L-Lactate dehydrogenase (menaquinone) | L-lactate + Menaquinone 8 → Menaquinol 8 + Pyruvate | cytosol | 1.1.2.3 | SA46_RS27375 | -
Lactaldehyde reductase (glycolaldehyde) | glycolaldehyde + H+ + NADH ⇌ 1,2-Ethanediol + NAD+ | cytosol | - | WP_000013562.1 or WP_000009261.1 or SA46_RS17805 | -
Malic Enzyme (NADP) | L-malate + NADP+ → CO2 + NADPH + Pyruvate | cytosol | 1.1.1.40 | SA46_RS24770 or WP_000344299.1 | -
Methylglyoxal Synthase | Dihydroxyacetone phosphate → methylglyoxal + phosphate | cytosol | 4.2.3.3 | WP_000424187.1 or SA46_RS15135 | -
phosphoenolpyruvate carboxylase | CO2 + H2O + Phosphoenolpyruvate → H+ + Oxaloacetate + phosphate | cytosol | 4.1.1.31 | WP_024141448.1 or SA46_RS19845 | -

Genes: WP_000286123.1, WP_000183988.1, WP_000985847.1, WP_001075642.1, WP_000153505.1, SA46_RS07730, WP_001097674.1, SA46_RS12830, SA46_RS24810, SA46_RS25945, SA46_RS26520, WP_000168438.1, SA46_RS24550, SA46_RS16915, WP_000095689.1, WP_001001854.1, WP_000120647.1, WP_001173237.1, WP_000816286.1, SA46_RS28090, SA46_RS19525, SA46_RS15170, SA46_RS14410, SA46_RS14405, WP_024141439.1, WP_000864936.1, WP_000152567.1, SA46_RS18725, SA46_RS13750, SA46_RS25625, SA46_RS13335, WP_000095234.1, WP_001052773.1, SA46_RS27800, SA46_RS11235, SA46_RS12310, SA46_RS19345, WP_000013562.1, WP_000009261.1, SA46_RS17805, SA46_RS08435, WP_001237787.1, SA46_RS27375, SA46_RS24770, WP_000344299.1, WP_000424187.1, SA46_RS15135, SA46_RS14880, SA46_RS24545, SA46_RS21095, SA46_RS21090, SA46_RS14870, SA46_RS13320, SA46_RS20865, WP_024141448.1, SA46_RS19845, WP_000855343.1, SA46_RS18630, SA46_RS12560, WP_000428749.1, WP_000086692.1, SA46_RS16920, SA46_RS26130, WP_000815324.1

Subsystem: Pyruvate metabolism